Heme Degradation in an organism or community that the file does not name
Subsystem of Recon2.2_FBC_gene_names_fixed (PhysiCelldFBA/dfba_sbml_models), a genome-scale metabolic model of an organism or community that the file does not name. It holds 3 reactions and 5 genes.
The model file names no subsystems; reactions are grouped by the subsystem or pathway that their identifiers have in BiGG, VMH, KEGG or MetaCyc, so a group may be only a fragment of its pathway.

reaction | equation | compartment | EC | gene rule | PMID
HOXG: Heme oxygenase 1 | 5 proton + 3 NADPH(4-) + 3 dioxygen + ferroheme b → biliverdin(2-) + carbon monoxide + iron(2+) + 3 water + 3 NADP(3-) | cytoplasm | 1.14.99.3 | HGNC_5013 or HGNC_5014 | -
BILIRED: Nad(p)h biliverdin reductase | biliverdin(2-) + proton + NADPH(4-) → bilirubin(2-) + NADP(3-) | cytoplasm | 1.3.1.24 | HGNC_1062 or HGNC_1063 | -
BIDGLCURr: bilirubin di-glucuronide production | mono(glucosyluronic acid)bilirubin(2-) + UDP-alpha-D-glucuronate(3-) → bis(beta-glucosyluronate)bilirubin + 2 proton + UDP(3-) | endoplasmic reticulum | - | HGNC_12540 | -

Genes: HGNC_1062, HGNC_1063, HGNC_5013, HGNC_5014, HGNC_12540